Bifidobacterium longum longum JDM301 (cgj-tang/MAMBO_MCMC_run): Pyruvate metabolism
Organism: Bifidobacterium longum
10 reactions and 12 genes.
The model file names no subsystems; reactions are grouped by the subsystem or pathway that their identifiers have in BiGG, VMH, KEGG or MetaCyc, so a group may be only a fragment of its pathway.

1. aldehyde dehydrogenase (aminoacetaldehyde, nad[c]), EC 1.2.1.3
   Aminoacetaldehyde + H2O + NAD+ <-> Glycine + 2 H+ + NADH  (cytosol)
   Genes: 759350.9.peg.588 [g12]

2. acetate kinase, EC 2.7.2.1
   acetate + ATP <-> Acetyl phosphate + ADP  (cytosol)
   Genes: 759350.9.peg.780 [g27]

3. phosphotransacetylase, EC 2.3.1.8
   Acetyl-CoA + phosphate <-> Acetyl phosphate + CoA  (cytosol)
   Genes: 759350.9.peg.781 [g365]

4. 2-Oxogluterate synthase, EC 1.2.4.2, 1.8.1.4, 2.3.1.61
   CO2 + NADH + Succinyl-CoA -> 2-Oxoglutarate + CoA + NAD+  (cytosol)
   Genes: 759350.9.peg.651 [g55]

5. alcohol dehydrogenase (ethanol), EC 1.1.1.1
   ethanol + NAD+ <-> acetaldehyde + H+ + NADH  (cytosol)
   Genes: 759350.9.peg.1810 [g18]

6. acetaldehyde dehydrogenase (acetylating), EC 1.2.1.10
   acetaldehyde + CoA + NAD+ <-> Acetyl-CoA + H+ + NADH  (cytosol)
   Genes: 759350.9.peg.1810 [g18]

7. Acetyl-CoA:carbon-dioxide ligase (ADP-forming), EC 6.4.1.2
   Acetyl-CoA + Carboxybiotin-carboxyl-carrier protein -> Holocarboxylase (biotin covalent bound to Lys residue of apoC) + Malonyl-CoA  (cytosol)
   Genes: 759350.9.peg.1858 [g19] and 759350.9.peg.1858 [g19]

8. L-Lactate dehydrogenase, reversible, EC 1.1.2.3
   2 Ferricytochrome c + (S)-lactate <-> 2 Ferrocytochrome C + 2 H+ + pyruvate  (cytosol)
   Genes: 759350.9.peg.1355 [g276] or 759350.9.peg.1094 [g277]

9. pyruvate formate lyase, EC 2.3.1.54
   CoA + pyruvate -> Acetyl-CoA + Formate  (cytosol)
   Genes: 759350.9.peg.801 [g315] or 759350.9.peg.802 [g326]

10. phosphoenolpyruvate carboxylase, reversible, EC 4.1.1.31
   H+ + Oxaloacetate + phosphate <-> CO2 + H2O + Phosphoenolpyruvate  (cytosol)
   Genes: 759350.9.peg.34 [g350] or 759350.9.peg.32 [g351]

Genes: 759350.9.peg.588, 759350.9.peg.1810, 759350.9.peg.1858, 759350.9.peg.780, 759350.9.peg.651, 759350.9.peg.1355, 759350.9.peg.1094, 759350.9.peg.801, 759350.9.peg.802, 759350.9.peg.34, 759350.9.peg.32, 759350.9.peg.781